Path2Models BMID000000141710: Arachidonic acid metabolism
Organism: Burkholderia phymatum (strain DSM 17167 / STM815)
4 reactions and 10 genes.
The model assigns no subsystems; reactions are grouped by the KEGG pathway of their KEGG reaction, so a group may be only a fragment of its pathway. Arrows are two-way because the pipeline did not curate directions.

1. Glutathione: 15-HPETE oxidoreductase, EC 1.11.1.9
   15(S)-HPETE(1-) + 2 glutathione ⇌ glutathione disulfide(2-) + H2O + 15(S)-HETE(1-)  (intracellular)
   Genes: Bphy_1354
   KEGG R07035

2. Glutathione: 5-HPETE oxidoreductase, EC 1.11.1.9
   2 glutathione + 5(S)-HPTE ⇌ glutathione disulfide(2-) + H2O + 5-hydroxy-6E,8Z,11Z,14Z-icosatetraenoate  (intracellular)
   Genes: Bphy_1354
   KEGG R07034

3. (5-Glutamyl)-peptide:amino-acid 5-glutamyltransferase, EC 2.3.2.2
   H(+) + an L-amino acid + leukotriene C4 ⇌ 5-L-glutamyl amino acid + leukotriene D4  (intracellular)
   Genes: Bphy_1616 or Bphy_3857 or Bphy_4543 or Bphy_6648 or MetaCyc_GI4Z_6726_MONOMER or MetaCyc_GI4Z_3931_MONOMER or MetaCyc_GI4Z_4617_MONOMER or MetaCyc_GI4Z_1656_MONOMER
   KEGG R03867

4. R05055, EC 2.3.2.-, 2.3.2.2, 3.4.13.19, 3.4.14.6
   H2O + leukotriene D4 ⇌ leukotriene E4(1-) + glycine  (intracellular)
   Genes: MetaCyc_GI4Z_3371_MONOMER
   KEGG R05055